# Cardiolipin Biosynthesis CL(i-12:0/15:0/15:0/i-20:0) (SMP0232317)

Organism: Homo sapiens
Category: Metabolite Pathway / Metabolic

## Summary
Cardiolipin (CL) is an important component of the inner mitochondrial membrane where it constitutes about 20% of the total lipid composition. It is essential for the optimal function of numerous enzymes that are involved in mitochondrial energy metabolism (Wikipedia). Cardiolipin biosynthesis occurs mainly in the mitochondria, but there also exists an alternative synthesis route for CDP-diacylglycerol that takes place in the endoplasmic reticulum. This second route may supplement this pathway. All membrane-localized enzymes are coloured dark green in the image. First, dihydroxyacetone phosphate (or glycerone phosphate) from glycolysis is used by the cytosolic enzyme glycerol-3-phosphate dehydrogenase [NAD(+)] to synthesize sn-glycerol 3-phosphate. Second, the mitochondrial outer membrane enzyme glycerol-3-phosphate acyltransferase esterifies an acyl-group to the sn-1 position of sn-glycerol 3-phosphate to form 1-acyl-sn-glycerol 3-phosphate (lysophosphatidic acid or LPA). Third, the enzyme 1-acyl-sn-glycerol-3-phosphate acyltransferase converts LPA into phosphatidic acid (PA or 1,2-diacyl-sn-glycerol 3-phosphate) by esterifying an acyl-group to the sn-2 position of the glycerol backbone. PA is then transferred to the inner mitochondrial membrane to continue cardiolipin synthesis. Fourth, magnesium-dependent phosphatidate cytidylyltransferase catalyzes the conversion of PA into CDP-diacylglycerol. Fifth, CDP-diacylglycerol--glycerol-3-phosphate 3-phosphatidyltransferase synthesizes phosphatidylglycerophosphate (PGP). Sixth, phosphatidylglycerophosphatase and protein-tyrosine phosphatase dephosphorylates PGP to form phosphatidylglycerol (PG). Last, cardiolipin synthase catalyzes the synthesis of cardiolipin by transferring a phosphatidyl group from a second CDP-diacylglycerol to PG. It requires a divalent metal cation cofactor.

## Reactions among these elements
1. Dihydroxyacetone phosphate + NADH => Glycerol 3-phosphate + NAD; enzyme: Glycerol-3-phosphate dehydrogenase [NAD(+)], cytoplasmic (GPD1)
2. Isododecanoyl-CoA + Glycerol 3-phosphate => Coenzyme A + LysoPA(i-12:0/0:0); enzyme: Glycerol-3-phosphate acyltransferase (GPAM)

## Proteins
Glycerol-3-phosphate dehydrogenase [NAD(+)], cytoplasmic (GPD1, P21695); 1-Acyl-sn-glycerol-3-phosphate acyltransferase epsilon (AGPAT5, Q9NUQ2); Phosphatidate cytidylyltransferase 2 (CDS2, O95674); CDP-diacylglycerol--glycerol-3-phosphate 3-phosphatidyltransferase, mitochondrial (PGS1, Q32NB8); Phosphatidylglycerophosphatase and protein-tyrosine phosphatase 1 (PTPMT1, Q8WUK0); Cardiolipin synthase (CRLS1, Q9UJA2); Glycerol-3-phosphate acyltransferase

## Genes in the diagram
GPAM

## Metabolites
Coenzyme A; Cytidine monophosphate; Cytidine triphosphate; Dihydroxyacetone phosphate; Glycerol 3-phosphate; Hydrogen Ion; Isododecanoyl-CoA; LysoPA(i-12:0/0:0); NAD; NADH; Pentadecanoyl-CoA; PG(16:0/16:0); Phosphate; Pyrophosphate; Water

## References
PMID 16678169, PMID 21173190, PMID 22409430, PMID 16460752, PMID 24549054, PMID 7772607, PMID 14702039, PMID 17974005